Vitamin A metabolism in Escherichia coli FRIK1999
Subsystem of AGORA2 Escherichia coli FRIK1999, a genome-scale metabolic model of Escherichia coli FRIK1999, version 2.01. It holds 4 reactions and 9 genes.

1. Retinol Dehydrogenase (All-Trans) (RDH1), EC 1.1.1.1, 1.1.1.105
   NAD+ + All-trans-Retinol ⇌ H+ + NADH + All-trans-Retinal  (cytosol)
   Genes: BF05_RS00515 or BF05_RS15305 or BF05_RS04085 or BF05_RS22630 or BF05_RS16685

2. Retinol Isomerase (11-Cis) (RETI1), EC 5.2.1.7
   All-trans-Retinol ⇌ 11-cis-retinol  (cytosol)
   Genes: WP_001216325.1

3. Long-Chain-Alcohol O-Fatty-Acyltransferase (HMR_6671), EC 2.3.1.75, 2.3.1.76, 2.3.1.135
   Palmitoyl-CoA (n-C16:0CoA) + 11-cis-retinol ⇌ 11-Cis-Retinyl-Palmitate + CoA  (cytosol)
   Genes: BF05_RS10240 or WP_000582946.1 or WP_000086716.1

4. Acyl-CoA:retinol O-acyltransferase (RTNLAT)
   Acyl coenzyme A + All-trans-Retinol ⇌ Retinyl Ester + CoA + H+  (cytosol)
   Genes: BF05_RS10240 or WP_000086716.1 or WP_000582946.1